# Cardiolipin Biosynthesis CL(i-13:0/i-15:0/i-19:0/23:0) (PW598552)

Organism: Bos taurus
Category: Metabolic
Propagated by homology from PW449481

## Reactions among these elements
1. Dihydroxyacetone phosphate + NADH => Glycerol 3-phosphate + NAD; catalyst: Glycerol-3-phosphate dehydrogenase [NAD(+)], cytoplasmic (GPD1)
2. Isotridecanoyl-CoA + Glycerol 3-phosphate => Coenzyme A + LysoPA(i-13:0/0:0); catalyst: Glycerol-3-phosphate acyltransferase
3. LysoPA(i-13:0/0:0) + Isopentadecanoyl-CoA => PA(i-13:0/i-15:0) + Coenzyme A; catalyst: 1-Acyl-sn-glycerol-3-phosphate acyltransferase epsilon
4. Cytidine triphosphate + PA(i-13:0/i-15:0) => Pyrophosphate + CDP-DG(i-13:0/i-15:0); catalyst: Phosphatidate cytidylyltransferase 2
5. CDP-DG(i-13:0/i-15:0) + Glycerol 3-phosphate => PGP(i-13:0/i-15:0) + Cytidine monophosphate; catalyst: CDP-diacylglycerol--glycerol-3-phosphate 3-phosphatidyltransferase, mitochondrial

## Proteins
Glycerol-3-phosphate dehydrogenase [NAD(+)], cytoplasmic (GPD1, Q5EA88); Glycerol-3-phosphate dehydrogenase [NAD(+)], cytoplasmic (GPD1, Q2HJE6); Phosphatidate cytidylyltransferase 2 (CDS2, A0JNC1); CDP-diacylglycerol--glycerol-3-phosphate 3-phosphatidyltransferase, mitochondrial (PGS1, Q2KJ28); Glycerol-3-phosphate acyltransferase; 1-Acyl-sn-glycerol-3-phosphate acyltransferase epsilon; Phosphatidylglycerophosphatase and protein-tyrosine phosphatase 1; Cardiolipin synthase

## Genes in the diagram
GPAM, AGPAT4, PTPMT1, CRLS1

## Metabolites
CDP-DG(i-13:0/i-15:0); Coenzyme A; Cytidine monophosphate; Cytidine triphosphate; Dihydroxyacetone phosphate; Glycerol 3-phosphate; Hydrogen Ion; Isopentadecanoyl-CoA; Isotridecanoyl-CoA; LysoPA(i-13:0/0:0); NAD; NADH; PA(i-13:0/i-15:0); PG(16:0/16:0); PGP(i-13:0/i-15:0); Phosphate; Pyrophosphate; Water

## Description
Cardiolipin (CL) is an important component of the inner mitochondrial membrane where it constitutes about 20% of the total lipid composition. It is essential for the optimal function of numerous enzymes that are involved in mitochondrial energy metabolism (Wikipedia). Cardiolipin biosynthesis occurs mainly in the mitochondria, but there also exists an alternative synthesis route for CDP-diacylglycerol that takes place in the endoplasmic reticulum. This second route may supplement this pathway. All membrane-localized enzymes are coloured dark green in the image. First, dihydroxyacetone phosphate (or glycerone phosphate) from glycolysis is used by the cytosolic enzyme glycerol-3-phosphate dehydrogenase [NAD(+)] to synthesize sn-glycerol 3-phosphate. Second, the mitochondrial outer membrane enzyme glycerol-3-phosphate acyltransferase esterifies an acyl-group to the sn-1 position of sn-glycerol 3-phosphate to form 1-acyl-sn-glycerol 3-phosphate (lysophosphatidic acid or LPA). Third, the enzyme 1-acyl-sn-glycerol-3-phosphate acyltransferase converts LPA into phosphatidic acid (PA or 1,2-diacyl-sn-glycerol 3-phosphate) by esterifying an acyl-group to the sn-2 position of the glycerol backbone. PA is then transferred to the inner mitochondrial membrane to continue cardiolipin synthesis. Fourth, magnesium-dependent phosphatidate cytidylyltransferase catalyzes the conversion of PA into CDP-diacylglycerol. Fifth, CDP-diacylglycerol--glycerol-3-phosphate 3-phosphatidyltransferase synthesizes phosphatidylglycerophosphate (PGP). Sixth, phosphatidylglycerophosphatase and protein-tyrosine phosphatase dephosphorylates PGP to form phosphatidylglycerol (PG). Last, cardiolipin synthase catalyzes the synthesis of cardiolipin by transferring a phosphatidyl group from a second CDP-diacylglycerol to PG. It requires a divalent metal cation cofactor.